# 2-Oxocarboxylic acid metabolism - Candida dubliniensis
KEGG pathway cdu01210
Organism: Candida dubliniensis (Eukaryotes > Fungi > Ascomycetes > Pichiomycetes)
Projected from a reference pathway through KEGG orthologs, so not all of it need apply to this organism.
Class: Pathway map

2-Oxocarboxylic acids, also called 2-oxo acids and alpha-keto acids, are the most elementary set of metabolites that includes pyruvate (2-oxopropanoate), 2-oxobutanoate, oxaloacetate (2-oxosuccinate) and 2-oxoglutarate. This diagram illustrates the architecture of chain extension and modification reaction modules for 2-oxocarboxylic acids. The chain extension module RM001 is a tricarboxylic pathway where acetyl-CoA derived carbon is used to extend the chain length by one. The chain modification modules RM002 (including RM032) and RM033, together with a reductive amination step (RC00006 or RC00036), generate basic and branched-chain amino acids, respectively. The modification module RM030 is used in the biosynthesis of glucosinolates, a class of plant secondary metabolites, for conversion to oxime followed by addition of thio-glucose moiety. Furthermore, the chain extension from 2-oxoadipate to 2-oxosuberate is followed by coenzyme B biosynthesis in methonogenic archaea.

Valine/isoleucine biosynthesis, pyruvate => valine / 2-oxobutanoate => isoleucine (module M00019, complete in this genome)
Step 1: Pyruvate => (S)-2-Acetolactate. (S)-2-Acetolactate + CO2 <=> 2 Pyruvate (R00226, EC 2.2.1.6). Catalysed by acetolactate synthase I/II/III large subunit: CD36_82300; acetolactate synthase I/III small subunit: CD36_41380.
Step 2: (S)-2-Acetolactate <=> 3-Hydroxy-3-methyl-2-oxobutanoic acid (R05071, EC 1.1.1.86). Catalysed by ketol-acid reductoisomerase: CD36_60880.
Step 3: 3-Hydroxy-3-methyl-2-oxobutanoic acid => (R)-2,3-Dihydroxy-3-methylbutanoate. (R)-2,3-Dihydroxy-3-methylbutanoate + NADP+ <=> 3-Hydroxy-3-methyl-2-oxobutanoic acid + NADPH + H+ (R04440, EC 1.1.1.86). Catalysed by ketol-acid reductoisomerase: CD36_60880.
  Alternative to steps 2-3: (S)-2-Acetolactate => (R)-2,3-Dihydroxy-3-methylbutanoate. (R)-2,3-Dihydroxy-3-methylbutanoate + NADP+ <=> (S)-2-Acetolactate + NADPH + H+ (R04439, EC 1.1.1.86). Catalysed by ketol-acid reductoisomerase: CD36_60880.
Step 4: (R)-2,3-Dihydroxy-3-methylbutanoate => 3-Methyl-2-oxobutanoic acid. (R)-2,3-Dihydroxy-3-methylbutanoate <=> 3-Methyl-2-oxobutanoic acid + H2O (R04441, EC 4.2.1.9). Catalysed by dihydroxy-acid dehydratase: CD36_55010.
Step 5: 3-Methyl-2-oxobutanoic acid <=> L-Valine. L-Valine + 2-Oxoglutarate <=> 3-Methyl-2-oxobutanoic acid + L-Glutamate (R01214, EC 2.6.1.42). Catalysed by branched-chain amino acid aminotransferase: CD36_18880, CD36_85560.
Step 6: New starting compound: 2-Oxobutanoate => (S)-2-Aceto-2-hydroxybutanoate. Pyruvate + 2-Oxobutanoate <=> (S)-2-Aceto-2-hydroxybutanoate + CO2 (R08648, EC 2.2.1.6). Catalysed by acetolactate synthase I/II/III large subunit: CD36_82300; acetolactate synthase I/III small subunit: CD36_41380.
Step 7: (S)-2-Aceto-2-hydroxybutanoate <=> (R)-3-Hydroxy-3-methyl-2-oxopentanoate (R05069, EC 1.1.1.86). Catalysed by ketol-acid reductoisomerase: CD36_60880.
Step 8: (R)-3-Hydroxy-3-methyl-2-oxopentanoate => (R)-2,3-Dihydroxy-3-methylpentanoate. (R)-2,3-Dihydroxy-3-methylpentanoate + NADP+ <=> (R)-3-Hydroxy-3-methyl-2-oxopentanoate + NADPH + H+ (R05068, EC 1.1.1.86). Catalysed by ketol-acid reductoisomerase: CD36_60880.
Step 9: (R)-2,3-Dihydroxy-3-methylpentanoate => (S)-3-Methyl-2-oxopentanoic acid. (R)-2,3-Dihydroxy-3-methylpentanoate <=> (S)-3-Methyl-2-oxopentanoic acid + H2O (R05070, EC 4.2.1.9). Catalysed by dihydroxy-acid dehydratase: CD36_55010.
Step 10: (S)-3-Methyl-2-oxopentanoic acid <=> L-Isoleucine. L-Isoleucine + 2-Oxoglutarate <=> (S)-3-Methyl-2-oxopentanoic acid + L-Glutamate (R02199, EC 2.6.1.42). Catalysed by branched-chain amino acid aminotransferase: CD36_18880, CD36_85560.

Citrate cycle, first carbon oxidation, oxaloacetate => 2-oxoglutarate (module M00010, complete in this genome)
Step 1: Oxaloacetate + Acetyl-CoA => Citrate. Citrate + CoA <=> Acetyl-CoA + H2O + Oxaloacetate (R00351, EC 2.3.3.1). Catalysed by citrate synthase: CD36_28700.
Step 2: Citrate => Isocitrate. Citrate <=> cis-Aconitate + H2O (R01325, EC 4.2.1.3). Catalysed by aconitate hydratase: CD36_33840. Then: Isocitrate <=> cis-Aconitate + H2O (R01900, EC 4.2.1.3). Catalysed by aconitate hydratase: CD36_33840. Alternatively: Citrate <=> Isocitrate (R01324, EC 4.2.1.3). Catalysed by aconitate hydratase: CD36_33840.
Step 3: Isocitrate => 2-Oxoglutarate. Isocitrate + NADP+ <=> Oxalosuccinate + NADPH + H+ (R01899, EC 1.1.1.42). Catalysed by isocitrate dehydrogenase: CD36_20310, CD36_27320. Then: Oxalosuccinate <=> 2-Oxoglutarate + CO2 (R00268, EC 1.1.1.42). Catalysed by isocitrate dehydrogenase: CD36_20310, CD36_27320. Alternatively: Isocitrate + NADP+ <=> 2-Oxoglutarate + CO2 + NADPH + H+ (R00267, EC 1.1.1.42). Catalysed by isocitrate dehydrogenase: CD36_20310, CD36_27320. Alternatively: Isocitrate + NAD+ <=> 2-Oxoglutarate + CO2 + NADH + H+ (R00709, EC 1.1.1.41). Catalysed by isocitrate dehydrogenase (NAD+): CD36_09070, CD36_17850.

Ornithine biosynthesis, glutamate => ornithine (module M00028, complete in this genome)
Step 1: L-Glutamate => N-Acetyl-L-glutamate. Acetyl-CoA + L-Glutamate <=> CoA + N-Acetyl-L-glutamate (R00259, EC 2.3.1.1). Catalysed by amino-acid N-acetyltransferase: CD36_04750; glutamate N-acetyltransferase / amino-acid N-acetyltransferase: CD36_71970.
Step 2: N-Acetyl-L-glutamate => N-Acetyl-L-glutamate 5-phosphate. ATP + N-Acetyl-L-glutamate <=> ADP + N-Acetyl-L-glutamate 5-phosphate (R02649, EC 2.7.2.8). Catalysed by N-acetyl-gamma-glutamyl-phosphate reductase / acetylglutamate kinase: ARG5 (CD36_08760).
Step 3: N-Acetyl-L-glutamate 5-phosphate => N-Acetyl-L-glutamate 5-semialdehyde. N-Acetyl-L-glutamate 5-semialdehyde + Orthophosphate + NADP+ <=> N-Acetyl-L-glutamate 5-phosphate + NADPH + H+ (R03443, EC 1.2.1.38). Catalysed by N-acetyl-gamma-glutamyl-phosphate reductase / acetylglutamate kinase: ARG5.
Step 4: N-Acetyl-L-glutamate 5-semialdehyde => N-Acetylornithine. N-Acetylornithine + 2-Oxoglutarate <=> N-Acetyl-L-glutamate 5-semialdehyde + L-Glutamate (R02283, EC 2.6.1.11). Catalysed by acetylornithine aminotransferase: CD36_44690.
Step 5: N-Acetylornithine => L-Ornithine. N-Acetylornithine + L-Glutamate <=> L-Ornithine + N-Acetyl-L-glutamate (R02282, EC 2.3.1.35). Catalysed by glutamate N-acetyltransferase / amino-acid N-acetyltransferase: CD36_71970.

Lysine biosynthesis, 2-oxoglutarate => 2-oxoadipate (module M00433, complete in this genome)
Step 1: 2-Oxoglutarate + Acetyl-CoA => (R)-2-Hydroxybutane-1,2,4-tricarboxylate. Acetyl-CoA + H2O + 2-Oxoglutarate <=> (R)-2-Hydroxybutane-1,2,4-tricarboxylate + CoA (R00271, EC 2.3.3.14). Catalysed by homocitrate synthase: CD36_04470, CD36_19070.
Step 2: (R)-2-Hydroxybutane-1,2,4-tricarboxylate => (Z)-But-1-ene-1,2,4-tricarboxylate. (R)-2-Hydroxybutane-1,2,4-tricarboxylate <=> (Z)-But-1-ene-1,2,4-tricarboxylate + H2O (R03444, EC 4.2.1.-). Catalysed by homoaconitase: CD36_31190.
Step 3: (Z)-But-1-ene-1,2,4-tricarboxylate => Homoisocitrate. Homoisocitrate <=> (Z)-But-1-ene-1,2,4-tricarboxylate + H2O (R04371, EC 4.2.1.36). Catalysed by homoaconitate hydratase: CD36_44080.
Step 4: Homoisocitrate => 2-Oxoadipate. Homoisocitrate + NAD+ <=> 2-Oxoadipate + CO2 + NADH + H+ (R01934, EC 1.1.1.87). Catalysed by homoisocitrate dehydrogenase: CD36_26410.

Leucine biosynthesis, 2-oxoisovalerate => 2-oxoisocaproate (module M00432, complete in this genome)
Step 1: 3-Methyl-2-oxobutanoic acid + Acetyl-CoA => alpha-Isopropylmalate. alpha-Isopropylmalate + CoA <=> Acetyl-CoA + 3-Methyl-2-oxobutanoic acid + H2O (R01213, EC 2.3.3.13). Catalysed by 2-isopropylmalate synthase: CD36_00180, CD36_23830.
Step 2: alpha-Isopropylmalate => (2R,3S)-3-Isopropylmalate. alpha-Isopropylmalate <=> 2-Isopropylmaleate + H2O (R03968, EC 4.2.1.33). Catalysed by 3-isopropylmalate dehydratase: LEU1 (CD36_25490). Then: (2R,3S)-3-Isopropylmalate <=> 2-Isopropylmaleate + H2O (R04001, EC 4.2.1.33). Catalysed by 3-isopropylmalate dehydratase: LEU1.
Step 3: (2R,3S)-3-Isopropylmalate => 4-Methyl-2-oxopentanoate. (2R,3S)-3-Isopropylmalate + NAD+ <=> (2S)-2-Isopropyl-3-oxosuccinate + NADH + H+ (R04426, EC 1.1.1.85). Catalysed by 3-isopropylmalate dehydrogenase: LEU2 (CD36_70610). Then: 4-Methyl-2-oxopentanoate + CO2 <=> (2S)-2-Isopropyl-3-oxosuccinate (R01652). Non-enzymatic.

Further reactions
  D-erythro-3-Methylmalate => 2-Oxobutanoate. 2-Oxobutanoate + CO2 + NADH + H+ <=> D-erythro-3-Methylmalate + NAD+ (R00994, EC 1.1.1.85). Catalysed by 3-isopropylmalate dehydrogenase: LEU2.
  L-Aspartate => 4-Phospho-L-aspartate. ATP + L-Aspartate <=> ADP + 4-Phospho-L-aspartate (R00480, EC 2.7.2.4). Catalysed by aspartate kinase: CD36_45140.
  4-Phospho-L-aspartate => L-Aspartate 4-semialdehyde. L-Aspartate 4-semialdehyde + Orthophosphate + NADP+ <=> 4-Phospho-L-aspartate + NADPH + H+ (R02291, EC 1.2.1.11). Catalysed by aspartate-semialdehyde dehydrogenase: CD36_17220.
  2-Oxoglutarate <=> L-Glutamate. L-Alanine + 2-Oxoglutarate <=> Pyruvate + L-Glutamate (R00258, EC 2.6.1.2). Catalysed by alanine transaminase: CD36_83480.
  Links 2-Oxoglutarate + L-Phenylalanine and L-Glutamate + Phenylpyruvate. L-Phenylalanine + 2-Oxoglutarate <=> Phenylpyruvate + L-Glutamate (R00694, EC 2.6.1.1, 2.6.1.5, 2.6.1.57). Catalysed by aromatic amino acid aminotransferase I / 2-aminoadipate transaminase: CD36_15310; aspartate aminotransferase, cytoplasmic: CD36_33240, CD36_41200; aspartate aminotransferase, mitochondrial: CD36_19740.
  Links 2-Oxoglutarate + L-Tyrosine and L-Glutamate + 3-(4-Hydroxyphenyl)pyruvate. L-Tyrosine + 2-Oxoglutarate <=> 3-(4-Hydroxyphenyl)pyruvate + L-Glutamate (R00734, EC 2.6.1.1, 2.6.1.5, 2.6.1.57). Catalysed by aromatic amino acid aminotransferase I / 2-aminoadipate transaminase: CD36_15310; aspartate aminotransferase, cytoplasmic: CD36_33240, CD36_41200; aspartate aminotransferase, mitochondrial: CD36_19740.
  2-Oxoglutarate => Succinyl-CoA. 2-Oxoglutarate + CoA + NAD+ <=> Succinyl-CoA + CO2 + NADH + H+ (R08549, EC 1.2.1.105). Catalysed by 2-oxoglutarate dehydrogenase E1 component: CD36_80800; dihydrolipoyl dehydrogenase: CD36_33030; 2-oxoglutarate dehydrogenase E2 component (dihydrolipoamide succinyltransferase): CD36_33050.
  Homoisocitrate => Oxaloglutarate. Homoisocitrate + NAD+ <=> Oxaloglutarate + NADH + H+ (R04862, EC 1.1.1.87). Catalysed by homoisocitrate dehydrogenase: CD36_26410.
  Oxaloglutarate => 2-Oxoadipate. Oxaloglutarate <=> 2-Oxoadipate + CO2 (R01936, EC 1.1.1.87). Catalysed by homoisocitrate dehydrogenase: CD36_26410.
  2-Oxoadipate => Glutaryl-CoA. 2-Oxoadipate + CoA + NAD+ <=> Glutaryl-CoA + CO2 + NADH + H+ (R01933, EC 1.2.1.-). Catalysed by dihydrolipoyl dehydrogenase: CD36_33030; 2-oxoglutarate dehydrogenase E2 component (dihydrolipoamide succinyltransferase): CD36_33050.
  2-Oxoadipate <=> L-2-Aminoadipate. L-2-Aminoadipate + 2-Oxoglutarate <=> 2-Oxoadipate + L-Glutamate (R01939, EC 2.6.1.39). Catalysed by aromatic amino acid aminotransferase I / 2-aminoadipate transaminase: CD36_15310.
  Pyruvate => Acetyl-CoA. Pyruvate + CoA + NAD+ <=> Acetyl-CoA + CO2 + NADH + H+ (R00209, EC 1.2.1.104). Catalysed by pyruvate dehydrogenase E1 component subunit alpha: CD36_46580; pyruvate dehydrogenase E1 component subunit beta: CD36_43720; dihydrolipoyl dehydrogenase: CD36_33030; pyruvate dehydrogenase E2 component (dihydrolipoyllysine-residue acetyltransferase): CD36_71470.
  3-Methyl-2-oxobutanoic acid => 2-Methylpropanoyl-CoA. 3-Methyl-2-oxobutanoic acid + CoA + NAD+ <=> 2-Methylpropanoyl-CoA + CO2 + NADH + H+ (R01210, EC 1.2.1.25). Catalysed by dihydrolipoyl dehydrogenase: CD36_33030.
  2-Oxobutanoate <=> (S)-2-Aminobutanoate. (S)-2-Aminobutanoate + 2-Oxoglutarate <=> 2-Oxobutanoate + L-Glutamate (R10991, EC 2.6.1.42). Catalysed by branched-chain amino acid aminotransferase: CD36_18880, CD36_85560.
  (S)-3-Methyl-2-oxopentanoic acid => (S)-2-Methylbutanoyl-CoA. (S)-3-Methyl-2-oxopentanoic acid + CoA + NAD+ <=> (S)-2-Methylbutanoyl-CoA + CO2 + NADH + H+ (R03171, EC 1.2.1.25). Catalysed by dihydrolipoyl dehydrogenase: CD36_33030.
  Oxaloacetate <=> L-Aspartate. L-Aspartate + 2-Oxoglutarate <=> Oxaloacetate + L-Glutamate (R00355, EC 2.6.1.1). Catalysed by aspartate aminotransferase, cytoplasmic: CD36_33240, CD36_41200; aspartate aminotransferase, mitochondrial: CD36_19740.
  alpha-Isopropylmalate => (2R,3S)-3-Isopropylmalate. (2R,3S)-3-Isopropylmalate <=> alpha-Isopropylmalate (R10170, EC 4.2.1.33). Catalysed by 3-isopropylmalate dehydratase: LEU1.
  (2R,3S)-3-Isopropylmalate => 4-Methyl-2-oxopentanoate. (2R,3S)-3-Isopropylmalate + NAD+ <=> 4-Methyl-2-oxopentanoate + CO2 + NADH + H+ (R10052, EC 1.1.1.85). Catalysed by 3-isopropylmalate dehydrogenase: LEU2.
  4-Methyl-2-oxopentanoate <=> L-Leucine. L-Leucine + 2-Oxoglutarate <=> 4-Methyl-2-oxopentanoate + L-Glutamate (R01090, EC 2.6.1.42). Catalysed by branched-chain amino acid aminotransferase: CD36_18880, CD36_85560.
  4-Methyl-2-oxopentanoate => 3-Methylbutanoyl-CoA. 4-Methyl-2-oxopentanoate + CoA + NAD+ <=> 3-Methylbutanoyl-CoA + CO2 + NADH + H+ (R01651, EC 1.2.1.25). Catalysed by dihydrolipoyl dehydrogenase: CD36_33030.
  L-Alanine <=> Pyruvate. L-Alanine + Glyoxylate <=> Pyruvate + Glycine (R00369, EC 2.6.1.44). Catalysed by alanine-glyoxylate transaminase / serine-glyoxylate transaminase / serine-pyruvate transaminase: CD36_64910.
  Links 2-Oxo-5-methylthiopentanoic acid and Homomethionine. 2-Oxo-5-methylthiopentanoic acid + L-Amino acid <=> Homomethionine + 2-Oxo acid (R08622, EC 2.6.1.-). Catalysed by branched-chain amino acid aminotransferase: CD36_18880, CD36_85560.
  Links 2-Oxo-6-methylthiohexanoic acid and Dihomomethionine. 2-Oxo-6-methylthiohexanoic acid + L-Amino acid <=> Dihomomethionine + 2-Oxo acid (R08626, EC 2.6.1.-). Catalysed by branched-chain amino acid aminotransferase: CD36_18880, CD36_85560.

Modules complete in this genome
  Valine/isoleucine biosynthesis, pyruvate => valine / 2-oxobutanoate => isoleucine (M00019)
  Ornithine biosynthesis, glutamate => ornithine (M00028)
  Citrate cycle, first carbon oxidation, oxaloacetate => 2-oxoglutarate (M00010)
  Citrate cycle, second carbon oxidation, 2-oxoglutarate => oxaloacetate (M00011)
  Lysine biosynthesis, 2-oxoglutarate => 2-oxoadipate (M00433)
  Leucine biosynthesis, 2-oxoisovalerate => 2-oxoisocaproate (M00432)
  Pyruvate oxidation, pyruvate => acetyl-CoA (M00307)

Related pathways
  Citrate cycle (TCA cycle); Arginine biosynthesis; Alanine, aspartate and glutamate metabolism; Glycine, serine and threonine metabolism; Cysteine and methionine metabolism; Valine, leucine and isoleucine biosynthesis; Lysine biosynthesis; Lysine degradation; Pyruvate metabolism; Propanoate metabolism; Methane metabolism
